Astrocyte with PAP GSMM (SchroederLabWSU/ecMMU1868-TPS): Transport, mitochondrial (part 1 of 9)
Organism: Mus musculus
1583 reactions and 54 genes.

- 10-Formyltetrahydrofolate-[Glu](5) [mitochondrion] -> 10-Formyltetrahydrofolate-[Glu](5) [cytoplasm]. 5-glutamyl-10FTHF transport, mitochondrial, no gene assigned.
- 10-Formyltetrahydrofolate-[Glu](6) [mitochondrion] -> 10-Formyltetrahydrofolate-[Glu](6) [cytoplasm]. 6-glutamyl-10FTHF transport, mitochondrial, no gene assigned.
- 10-Formyltetrahydrofolate-[Glu](7) [mitochondrion] -> 10-Formyltetrahydrofolate-[Glu](7) [cytoplasm]. 7-glutamyl-10FTHF transport, mitochondrial, no gene assigned.
- 24R,25-Dihyoxyvitamin D2 [mitochondrion] -> 24R,25-Dihyoxyvitamin D2 [cytoplasm]. 24,25-Dihydroxyvitamin D2 transport from mitochondria, no gene assigned.
- (24R)-24,25-Dihydroxycalciol [mitochondrion] -> (24R)-24,25-Dihydroxycalciol [cytoplasm]. 24,25-Dihydroxyvitamin D3 transport from mitochondria, no gene assigned.
- 25-Hydroxyvitamin D2 [cytoplasm] -> 25-Hydroxyvitamin D2 [mitochondrion]. 25-hydroxyvitamin D2 transport in mitochondria, no gene assigned.
- Calcidiol [cytoplasm] -> Calcidiol [mitochondrion]. 25-hydroxyvitamin D3 transport in mitochondria, no gene assigned.
- 2-Methyl-3-Hydroxy-Butyrate [mitochondrion] -> 2-Methyl-3-Hydroxy-Butyrate [cytoplasm]. Transport of 2-Methyl-3-Hydroxy-Butyrate, Mitochondrial, no gene assigned.
- 2-Methyl-3-Oxo-Valerate [mitochondrion] -> 2-Methyl-3-Oxo-Valerate [cytoplasm]. Transport of 2-Methyl-3-Oxo-Valerate, Mitochondrial, no gene assigned.
- 2-Methyl-3-Oxopropanoate [cytoplasm] -> 2-Methyl-3-Oxopropanoate [mitochondrion]. Transport of 2-Methyl-3-Oxopropanoate, Mitochondrial, no gene assigned.
- (S)-3-Aminoisobutyric Acid [mitochondrion] + 167.393 prot_F6RN86 [cytoplasm] -> (S)-3-Aminoisobutyric Acid [cytoplasm]. 3-amino-isobutyrate transport, mitochondrial, encoded by Abat.
- 3-Hydroxyisovaleric Acid [mitochondrion] -> 3-Hydroxyisovaleric Acid [cytoplasm]. Transport of 3-Hydroxy-Isovalerate, Mitochondrial, no gene assigned.
- 3-Hydroxy-2-Methylpropanoate [mitochondrion] -> 3-Hydroxy-2-Methylpropanoate [cytoplasm]. Transport of 3-Hydroxy-Isobutyrate, Mitochondrial, no gene assigned.
- 3-Methyl-Glutaconate [mitochondrion] -> 3-Methyl-Glutaconate [cytoplasm]. Transport of 3-Methyl-Glutaconate, Mitochondrial, no gene assigned.
- 3-Methyl-2-Oxobutanoate [cytoplasm] + H+ [cytoplasm] -> 3-Methyl-2-Oxobutanoate [mitochondrion] + H+ [mitochondrion]. 3-methyl-2-oxobutanoate mitochondrial transport via proton symport, no gene assigned.
- 3-Methyl-2-Oxopentanoate [cytoplasm] + H+ [cytoplasm] -> 3-Methyl-2-Oxopentanoate [mitochondrion] + H+ [mitochondrion]. 3-Methyl-2-oxopentanoate mitochondrial transport via proton symport, no gene assigned.
- 3-Hydroxy-Glutarate [mitochondrion] -> 3-Hydroxy-Glutarate [cytoplasm]. Transport of 3-Hydroxy-Glutarate, Mitochondrial, no gene assigned.
- 4-Methyl-2-Oxopentanoate [cytoplasm] + H+ [cytoplasm] -> 4-Methyl-2-Oxopentanoate [mitochondrion] + H+ [mitochondrion]. 4-methyl-2-oxopentanoate mitochondrial transport  via proton symport, no gene assigned.
- 4-Hydroxy-Butyrate [mitochondrion] -> 4-Hydroxy-Butyrate [cytoplasm]. Transport of 4-Hydroxy-Butyrate, Mitochondrial, no gene assigned.
- 5,8,11,14,17-Eicosapentenoic Acid [mitochondrion] + H+ [cytoplasm] + 3.22111 prot_P12242 [cytoplasm] -> 5,8,11,14,17-Eicosapentenoic Acid [cytoplasm] + H+ [mitochondrion]. Transport of 5, 8, 11, 14, 17-Eicosapentenoic Acid, Mitochondrial, encoded by Ucp1.
- Pentaglutamyl Folate (Thf) [mitochondrion] -> Pentaglutamyl Folate (Thf) [cytoplasm]. 5-glutamyl-THF transport,m mitochondrial, no gene assigned.
- Hexaglutamyl Folate (Dhf) [mitochondrion] -> Hexaglutamyl Folate (Dhf) [cytoplasm]. 6-glutamyl-DHF transport,m mitochondrial, no gene assigned.
- Hexaglutamyl Folate (Thf) [mitochondrion] -> Hexaglutamyl Folate (Thf) [cytoplasm]. 6-glutamyl-THF transport,m mitochondrial, no gene assigned.
- Heptaglutamyl Folate (Dhf) [mitochondrion] -> Heptaglutamyl Folate (Dhf) [cytoplasm]. 7-glutamyl-DHF transport,m mitochondrial, no gene assigned.
- Heptaglutamyl Folate (Thf) [mitochondrion] -> Heptaglutamyl Folate (Thf) [cytoplasm]. 7-glutamyl-THF transport,m mitochondrial, no gene assigned.
- Ammonioacetone [mitochondrion] -> Ammonioacetone [cytoplasm]. Aminoacetone transport (mitochondrial), no gene assigned.
- N-Acetyl-Tyrosine [mitochondrion] -> N-Acetyl-Tyrosine [cytoplasm]. Transport of N-Acetyl-Tyrosine into Cytosol, no gene assigned.
- L-Alanine [cytoplasm] -> L-Alanine [mitochondrion]. Alanine transport from mitochondia to cytoplasm, no gene assigned.
- L-Asparagine [cytoplasm] -> L-Asparagine [mitochondrion]. L-asparagine transport, mitochondrial, no gene assigned.
- ADP [cytoplasm] + ATP [mitochondrion] + 1.52588 prot_P48962 [cytoplasm] -> ADP [mitochondrion] + ATP [cytoplasm]. ADP/ATP transporter, mitochondrial (EC 2.7.4.6), encoded by Slc25a4.
- ADP [cytoplasm] + ATP [mitochondrion] + 5.35662 prot_P51881 [cytoplasm] -> ADP [mitochondrion] + ATP [cytoplasm]. ADP/ATP transporter, mitochondrial (EC 2.7.4.6), encoded by Slc25a5.
- ADP [cytoplasm] + ATP [mitochondrion] + 0.477078 prot_Q3V132 [cytoplasm] -> ADP [mitochondrion] + ATP [cytoplasm]. ADP/ATP transporter, mitochondrial (EC 2.7.4.6), encoded by Slc25a31.
- Cob(Ii)Alamin [cytoplasm] + 0.523257 prot_A0A1B0GSL6 [cytoplasm] -> Cob(Ii)Alamin [mitochondrion]. Cob(II)alamine transport, mitochondrial, encoded by Mmaa.
- 3-Methylcrotonoylglycine [mitochondrion] -> 3-Methylcrotonoylglycine [cytoplasm]. 3-Methyl-Crotonyl-Glycine Transport, Mitochondrial, no gene assigned.
- 3-O-Methyldopa [cytoplasm] -> 3-O-Methyldopa [mitochondrion]. Transport of 3-Methoxy-Tyrosine into Mitochondrial, no gene assigned.
- Isovalerylglycine [mitochondrion] -> Isovalerylglycine [cytoplasm]. Isovalerylglycine Transport, Mitochondrial, no gene assigned.
- 2-Methylbutyrylglycine [mitochondrion] -> 2-Methylbutyrylglycine [cytoplasm]. 2-Methylbutyrylglycine Transport, Mitochondrial, no gene assigned.
- CO2 [cytoplasm] -> CO2 [mitochondrion]. CO2 transport  diffusion   mitochondrial, no gene assigned.
- CO2 [mitochondrion] -> CO2 [cytoplasm]. CO2 transport  diffusion   mitochondrial (reversible), no gene assigned.
- CoA [cytoplasm] + 27.8272 prot_D3YVC9 [cytoplasm] -> CoA [mitochondrion]. CoA transporter  mitochondrial   irreversible, encoded by Slc25a16.
- CoA [mitochondrion] + 27.8272 prot_D3YVC9 [cytoplasm] -> CoA [cytoplasm]. CoA transporter  mitochondrial   irreversible (reversible), encoded by Slc25a16.
- Deoxyadenosine Triphosphate [cytoplasm] -> Deoxyadenosine Triphosphate [mitochondrion]. Transport of dATP into mitochondria, no gene assigned.
- Deoxycytidine-5'-Triphosphate [cytoplasm] -> Deoxycytidine-5'-Triphosphate [mitochondrion]. Transport of dCTP into mitochondria, no gene assigned.
- Deoxyguanosine-5'-Triphosphate [cytoplasm] -> Deoxyguanosine-5'-Triphosphate [mitochondrion]. Transport of dGTP into mitochondria, no gene assigned.
- Dihydroxyacetone Phosphate [mitochondrion] -> Dihydroxyacetone Phosphate [cytoplasm]. Dihydroxyacetone phosphate transport  mitochondrial, no gene assigned.
- ADP [mitochondrion] + Deoxyadenosine Triphosphate [cytoplasm] + 0.202185 prot_Q80XJ6 [cytoplasm] -> ADP [cytoplasm] + Deoxyadenosine Triphosphate [mitochondrion]. DATP transport via ADP antiport, encoded by Slc25a19.
- ATP [mitochondrion] + Deoxyadenosine Triphosphate [cytoplasm] + 0.224157 prot_Q80XJ6 [cytoplasm] -> ATP [cytoplasm] + Deoxyadenosine Triphosphate [mitochondrion]. DATP transport via ATP antiport, encoded by Slc25a19.
- ADP [mitochondrion] + Deoxyuridine-5'-Triphosphate [cytoplasm] + 0.202185 prot_Q80XJ6 [cytoplasm] -> ADP [cytoplasm] + Deoxyuridine-5'-Triphosphate [mitochondrion]. DUTP transport via ADP antiport, encoded by Slc25a19.
- ATP [mitochondrion] + Deoxyuridine-5'-Triphosphate [cytoplasm] + 0.224157 prot_Q80XJ6 [cytoplasm] -> ATP [cytoplasm] + Deoxyuridine-5'-Triphosphate [mitochondrion]. DUTP transport via ATP antiport, encoded by Slc25a19.
- ATP [mitochondrion] + Deoxythymidine-5'-Triphosphate [cytoplasm] + 0.224157 prot_Q80XJ6 [cytoplasm] -> ATP [cytoplasm] + Deoxythymidine-5'-Triphosphate [mitochondrion]. DTTP transport via ATP antiport, encoded by Slc25a19.
- ADP [mitochondrion] + Deoxythymidine-5'-Triphosphate [cytoplasm] + 0.202185 prot_Q80XJ6 [cytoplasm] -> ADP [cytoplasm] + Deoxythymidine-5'-Triphosphate [mitochondrion]. DTTP transport via ADP antiport, encoded by Slc25a19.
- ADP [mitochondrion] + Deoxycytidine-5'-Triphosphate [cytoplasm] + 0.202185 prot_Q80XJ6 [cytoplasm] -> ADP [cytoplasm] + Deoxycytidine-5'-Triphosphate [mitochondrion]. DCTP transport via ADP antiport, encoded by Slc25a19.
- ATP [mitochondrion] + Deoxycytidine-5'-Triphosphate [cytoplasm] + 0.21378 prot_Q80XJ6 [cytoplasm] -> ATP [cytoplasm] + Deoxycytidine-5'-Triphosphate [mitochondrion]. DCTP transport via ATP antiport, encoded by Slc25a19.
- ATP [mitochondrion] + Deoxyguanosine-5'-Triphosphate [cytoplasm] + 0.224157 prot_Q80XJ6 [cytoplasm] -> ATP [cytoplasm] + Deoxyguanosine-5'-Triphosphate [mitochondrion]. DGTP transport via ATP antiport, encoded by Slc25a19.
- ADP [mitochondrion] + Deoxyguanosine-5'-Triphosphate [cytoplasm] + 0.202185 prot_Q80XJ6 [cytoplasm] -> ADP [cytoplasm] + Deoxyguanosine-5'-Triphosphate [mitochondrion]. DGTP transport via ADP antiport, encoded by Slc25a19.
- Deoxythymidine-5'-Triphosphate [cytoplasm] -> Deoxythymidine-5'-Triphosphate [mitochondrion]. Transport of dTTP into mitochondria, no gene assigned.
- Butanoyl Coenzyme A [cytoplasm] -> Butanoyl Coenzyme A [mitochondrion]. Butanoyl-CoA transport (mitochondria), no gene assigned.
- Iron (Fe2+) [cytoplasm] + H+ [cytoplasm] -> Iron (Fe2+) [mitochondrion] + H+ [mitochondrion]. Iron (II) transport, no gene assigned.
- Iron (Fe2+) [cytoplasm] + 1.12678 prot_Q920G8 [cytoplasm] -> Iron (Fe2+) [mitochondrion]. Iron  II  uptake  mitochondrial, encoded by Slc25a37.
- Iron (Fe2+) [cytoplasm] + 1.18229 prot_Q8R0Z5 [cytoplasm] -> Iron (Fe2+) [mitochondrion]. Iron  II  uptake  mitochondrial, encoded by Slc25a28.
- Gd3 [cytoplasm] -> Gd3 [mitochondrion]. Transport of Gd3, Mitochondrial, no gene assigned.
- L-Glutamine [cytoplasm] -> L-Glutamine [mitochondrion]. L-glutamine transport via electroneutral transporter, no gene assigned.
- L-Glutamine [cytoplasm] + H+ [cytoplasm] -> L-Glutamine [mitochondrion] + H+ [mitochondrion]. Vacuolar amino acid transporter (gln-L), mitochondrial, no gene assigned.
- Glutaconate [mitochondrion] -> Glutaconate [cytoplasm]. Transport of Glutaconate, Mitochondrial, no gene assigned.
- Glycerol 3-Phosphate [cytoplasm] -> Glycerol 3-Phosphate [mitochondrion]. Glycerol 3 phosphate shuttle, no gene assigned.
- Hydrogen Peroxide [cytoplasm] -> Hydrogen Peroxide [mitochondrion]. Hydrogen peroxide transport via diffusion, mitochondria, no gene assigned.
- H2O [cytoplasm] + 0.831161 prot_A0A0X1KG59 [cytoplasm] -> H2O [mitochondrion]. H2O transport  mitochondrial, encoded by Aqp8.
- H2O [mitochondrion] + 0.831161 prot_A0A0X1KG59 [cytoplasm] -> H2O [cytoplasm]. H2O transport  mitochondrial (reversible), encoded by Aqp8.
- H+ [cytoplasm] + (Z,Z,Z)-7,10,13-Hexadecatrienoic Acid [mitochondrion] + 7.20683 prot_P12242 [cytoplasm] -> H+ [mitochondrion] + (Z,Z,Z)-7,10,13-Hexadecatrienoic Acid [cytoplasm]. Transport of 7, 10, 13-Hexadecatrienoic Acid into Cytosol, encoded by Ucp1.
- Cholate [mitochondrion] + 157.146 prot_Q4LDG0 [cytoplasm] -> Cholate [cytoplasm]. Cholate Coenzyme A Ligase, encoded by Slc27a5.
- Cholate [mitochondrion] + 7.84706 prot_O35488 [cytoplasm] -> Cholate [cytoplasm]. Cholate Coenzyme A Ligase, encoded by Slc27a2.
- 5Beta-Cholestan-3Alpha,7Alpha,12Alpha,24(S)-Tetrol [cytoplasm] -> 5Beta-Cholestan-3Alpha,7Alpha,12Alpha,24(S)-Tetrol [mitochondrion]. HMR 1744, no gene assigned.
- 5Beta-Cholestane-3Alpha,7Alpha,24-Triol [cytoplasm] -> 5Beta-Cholestane-3Alpha,7Alpha,24-Triol [mitochondrion]. HMR 1745, no gene assigned.
- TetraHCA [mitochondrion] -> TetraHCA [cytoplasm]. HMR 1752, no gene assigned.
- 3,7,24THCA [mitochondrion] -> 3,7,24THCA [cytoplasm]. HMR 1753, no gene assigned.
- Cytidine-5'-DIphosphate [cytoplasm] -> Cytidine-5'-DIphosphate [mitochondrion]. HMR 9019, no gene assigned.
- H+ [cytoplasm] + Trans-Delta-2-Heptadecanoic Acid [mitochondrion] + 0.998752 prot_P12242 [cytoplasm] -> H+ [mitochondrion] + Trans-Delta-2-Heptadecanoic Acid [cytoplasm]. Transport of Trans-Delta-2-Heptadecanoic Acid, Mitochondrial, encoded by Ucp1.
- H+ [inner mitochondrial compartment] + 1.20452 prot_Q8CJ23 [cytoplasm] -> H+ [mitochondrion]. Htmi, encoded by Slc25a14.
- H+ [inner mitochondrial compartment] + 1.01867 prot_P56501 [cytoplasm] -> H+ [mitochondrion]. Htmi, encoded by Ucp3.
- H+ [inner mitochondrial compartment] + 1.00254 prot_P70406 [cytoplasm] -> H+ [mitochondrion]. Htmi, encoded by Ucp2.
- H+ [inner mitochondrial compartment] + 0.998752 prot_P12242 [cytoplasm] -> H+ [mitochondrion]. Htmi, encoded by Ucp1.
- H+ [inner mitochondrial compartment] + 0.934888 prot_Q9CX10 [cytoplasm] -> H+ [mitochondrion]. Htmi, encoded by Slc25a27.
- Isobutyrylglycine [mitochondrion] -> Isobutyrylglycine [cytoplasm]. Transport of Isobutyrylglycine into Cytosol, no gene assigned.
- (S)-Lactate [cytoplasm] + 0.136539 prot_Q4FK77 [cytoplasm] -> (S)-Lactate [mitochondrion]. L-lactate transport via diffusion (cytosol to mitochondria), encoded by Aqp9.
- H+ [cytoplasm] + (S)-Lactate [cytoplasm] + 7.94266 prot_P53986 [cytoplasm] -> H+ [mitochondrion] + (S)-Lactate [mitochondrion]. L lactate transport  mitochondrial, encoded by Slc16a1.
- L-Methionine [cytoplasm] -> L-Methionine [mitochondrion]. Methionine transport, mitochondria, no gene assigned.
- N-Acetyl-L-Aspartate [mitochondrion] -> N-Acetyl-L-Aspartate [cytoplasm]. N-acetyl-L-aspartate transport (mitochondria to cytosol), no gene assigned.
- N-Acetylvanilalanine [mitochondrion] -> N-Acetylvanilalanine [cytoplasm]. Transport of Acetyl-Vanilalanine, no gene assigned.
- NAD+ [cytoplasm] -> NAD+ [mitochondrion]. Nad transport, mitochondrial, no gene assigned.
- NAD+ [mitochondrion] -> NAD+ [cytoplasm]. Nad transport, mitochondrial (reversible), no gene assigned.
- Ammonium [cytoplasm] -> Ammonium [mitochondrion]. NH3 mitochondrial transport, no gene assigned.
- Ammonium [mitochondrion] -> Ammonium [cytoplasm]. NH3 mitochondrial transport (reversible), no gene assigned.
- Oxygen [cytoplasm] -> Oxygen [mitochondrion]. O2 transport  diffusion, no gene assigned.
- Oxygen [mitochondrion] -> Oxygen [cytoplasm]. O2 transport  diffusion (reversible), no gene assigned.
- Octanoyl Coenzyme A (N-C8:0 Coenzyme A) [cytoplasm] -> Octanoyl Coenzyme A (N-C8:0 Coenzyme A) [mitochondrion]. Octanoyl-CoA transport, diffusion, no gene assigned.
- ATP + H2O + 24.5795 prot_A0A140LHF0 -> ADP + H+ + Orthophosphate in the cytoplasm. Phosphatidylcholine flippase, encoded by Atp10a.
- Propionate [cytoplasm] -> Propionate [mitochondrion]. Propanoate transport, mitochondria, no gene assigned.
- Propionyl-Glycine [mitochondrion] -> Propionyl-Glycine [cytoplasm]. Transport of Propionyl-Glycine, Mitochondrial, no gene assigned.
- Diphosphate [cytoplasm] -> Diphosphate [mitochondrion]. Diphopshate transporter, mitochondrial, no gene assigned.
- Diphosphate [mitochondrion] -> Diphosphate [cytoplasm]. Diphopshate transporter, mitochondrial (reversible), no gene assigned.
- L-Proline [cytoplasm] -> L-Proline [mitochondrion]. L proline transport  mitochondrial, no gene assigned.
- ATP [cytoplasm] + H2O [cytoplasm] + 78.3066 prot_E9Q4J5 [cytoplasm] + Phosphatidylserine [cytoplasm] -> ADP [cytoplasm] + H+ [cytoplasm] + Orthophosphate [cytoplasm] + Phosphatidylserine [mitochondrion]. Phosphatidylserine flippase, encoded by Atp8a1.
- ATP [cytoplasm] + H2O [cytoplasm] + 15.9054 prot_A0A140LHF0 [cytoplasm] + Phosphatidylserine [cytoplasm] -> ADP [cytoplasm] + H+ [cytoplasm] + Orthophosphate [cytoplasm] + Phosphatidylserine [mitochondrion]. Phosphatidylserine flippase, encoded by Atp10a.
- H+ [cytoplasm] + 0.691672 prot_P53986 [cytoplasm] + Pyruvate [cytoplasm] -> H+ [mitochondrion] + Pyruvate [mitochondrion]. Pyruvate mitochondrial transport via proton symport, encoded by Slc16a1.
- Sarcosine [cytoplasm] -> Sarcosine [mitochondrion]. Sarcosine transport (mitochondrial), no gene assigned.
- Thiocyanate [mitochondrion] -> Thiocyanate [cytoplasm]. Thiocyanate transport via diffusion (mitochondrial), no gene assigned.
- H+ [cytoplasm] + 18.6841 prot_P12242 [cytoplasm] + 7Z,10Z-Hexadecadienoic Acid [mitochondrion] -> H+ [mitochondrion] + 7Z,10Z-Hexadecadienoic Acid [cytoplasm]. Transport of 7Z, 10Z-Hexadecadienoic Acid into Cytosol, encoded by Ucp1.
- 2 H2O [mitochondrion] + Thiamine Diphosphate [cytoplasm] -> 2 H2O [cytoplasm] + Thiamine Diphosphate [mitochondrion]. Thiamine diphosphate transport in via anion antiport, mitochondria, no gene assigned.
- H+ [cytoplasm] + Thiamin [cytoplasm] -> H+ [mitochondrion] + Thiamin [mitochondrion]. Thiamine transport in via proton symport, mitochondrial, no gene assigned.
- Tiglyl Glycine [mitochondrion] -> Tiglyl Glycine [cytoplasm]. Transport of Tiglylglycine, Mitochondrial, no gene assigned.
- Ubiquinol-10 [mitochondrion] -> Ubiquinol-10 [cytoplasm]. Transport of ubiquinol into cytosol, no gene assigned.
- Ubiquinol-10 [cytoplasm] -> Ubiquinol-10 [mitochondrion]. Transport of ubiquinol into cytosol (reversible), no gene assigned.
- Ubiquinone-10 [cytoplasm] -> Ubiquinone-10 [mitochondrion]. Transport of ubiquinone into mitochondria, no gene assigned.
- Ubiquinone-10 [mitochondrion] -> Ubiquinone-10 [cytoplasm]. Transport of ubiquinone into mitochondria (reversible), no gene assigned.
- Thymine [cytoplasm] -> Thymine [mitochondrion]. Postulated transport reaction, no gene assigned.
- 3-Phospho-D-Glycerate [mitochondrion] -> 3-Phospho-D-Glycerate [cytoplasm]. Postulated transport reaction, no gene assigned.
- Dgmp [mitochondrion] -> Dgmp [cytoplasm]. Facilitated diffusion, no gene assigned.
- Folate [cytoplasm] -> Folate [mitochondrion]. Facilitated diffusion, no gene assigned.
- 5,6-Dihydrothymine [mitochondrion] -> 5,6-Dihydrothymine [cytoplasm]. Facilitated diffusion, no gene assigned.
- L-Tyrosine [cytoplasm] -> L-Tyrosine [mitochondrion]. Vesicular transport, no gene assigned.
- 4Alpha-Methylzymosterol [endoplasmic_reticulum] + 2 H2O [endoplasmic_reticulum] + 0.915963 prot_standard [cytoplasm] -> CO2 [endoplasmic_reticulum] + 6 Hydrogen atom [endoplasmic_reticulum] + Zymosterol [endoplasmic_reticulum]. Biosynthesis of Steroids Enzyme Catalyzed, no gene assigned.
- L-Serine [cytoplasm] -> L-Serine [mitochondrion]. Transport reaction, no gene assigned.
- L-Cysteine [cytoplasm] -> L-Cysteine [mitochondrion]. Transport reaction, no gene assigned.
- Glycerol 3-Phosphate [cytoplasm] + Orthophosphate [mitochondrion] + 1.73021 prot_Q8R070 [cytoplasm] -> Glycerol 3-Phosphate [mitochondrion] + Orthophosphate [cytoplasm]. Major Facilitator(MFS) TCDB:2.A.1.4.7, encoded by Slc37a1.
- L-Threonine [cytoplasm] -> L-Threonine [mitochondrion]. Transport reaction, no gene assigned.
- 10-Formyltetrahydrofolate [cytoplasm] -> 10-Formyltetrahydrofolate [mitochondrion]. 10-Formyltetrahydrofolate mitochondrial transport via diffusion, no gene assigned.
- 10-Formyltetrahydrofolate [mitochondrion] -> 10-Formyltetrahydrofolate [cytoplasm]. 10-Formyltetrahydrofolate mitochondrial transport via diffusion (reversible), no gene assigned.
- 11-Deoxycortisol [cytoplasm] -> 11-Deoxycortisol [mitochondrion]. 11-deoxycortisol intracellular transport, no gene assigned.
- 11-Deoxycortisol [mitochondrion] -> 11-Deoxycortisol [cytoplasm]. 11-deoxycortisol intracellular transport (reversible), no gene assigned.
- 11-Deoxycorticosterone [cytoplasm] -> 11-Deoxycorticosterone [mitochondrion]. 11-deoxycorticosterone intracellular transport, no gene assigned.
- 11-Deoxycorticosterone [mitochondrion] -> 11-Deoxycorticosterone [cytoplasm]. 11-deoxycorticosterone intracellular transport (reversible), no gene assigned.
- 1-Alpha,25-Dihydroxyvitamin D2 [mitochondrion] -> 1-Alpha,25-Dihydroxyvitamin D2 [cytoplasm]. 1A25HVITD2tm, no gene assigned.
- 1-Alpha,25-Dihydroxyvitamin D2 [cytoplasm] -> 1-Alpha,25-Dihydroxyvitamin D2 [mitochondrion]. 1A25HVITD2tm (reversible), no gene assigned.
- 3-(4-Hydroxyphenyl)Lactate [cytoplasm] + H+ [cytoplasm] -> 3-(4-Hydroxyphenyl)Lactate [mitochondrion] + H+ [mitochondrion]. Transport of 3-(4-Hydroxyphenyl)Lactate, Mitochondrial, no gene assigned.
- 3-(4-Hydroxyphenyl)Lactate [mitochondrion] + H+ [mitochondrion] -> 3-(4-Hydroxyphenyl)Lactate [cytoplasm] + H+ [cytoplasm]. Transport of 3-(4-Hydroxyphenyl)Lactate, Mitochondrial (reversible), no gene assigned.
- D-3-Amino-Isobutanoate [cytoplasm] -> D-3-Amino-Isobutanoate [mitochondrion]. Transport of 3aib D into mitochondria, no gene assigned.
- D-3-Amino-Isobutanoate [mitochondrion] -> D-3-Amino-Isobutanoate [cytoplasm]. Transport of 3aib D into mitochondria (reversible), no gene assigned.
- 3-Hydroxypropionate [cytoplasm] -> 3-Hydroxypropionate [mitochondrion]. Transport of 3-Hydroxypropionate, Mitochondrial, no gene assigned.
- 3-Hydroxypropionate [mitochondrion] -> 3-Hydroxypropionate [cytoplasm]. Transport of 3-Hydroxypropionate, Mitochondrial (reversible), no gene assigned.
- 3-Sulfino-L-Alanine [mitochondrion] + L-Aspartate [cytoplasm] + 8.83902 prot_Q8C140 [cytoplasm] -> 3-Sulfino-L-Alanine [cytoplasm] + L-Aspartate [mitochondrion]. Cysteinesulfinate-aspartate mitochondrial shuttle, encoded by Slc25a13.
- 3-Sulfino-L-Alanine [cytoplasm] + L-Aspartate [mitochondrion] + 8.83902 prot_Q8C140 [cytoplasm] -> 3-Sulfino-L-Alanine [mitochondrion] + L-Aspartate [cytoplasm]. Cysteinesulfinate-aspartate mitochondrial shuttle (reversible), encoded by Slc25a13.
- 3-Sulfino-L-Alanine [mitochondrion] + L-Aspartate [cytoplasm] + 8.42131 prot_Q8BH59 [cytoplasm] -> 3-Sulfino-L-Alanine [cytoplasm] + L-Aspartate [mitochondrion]. Cysteinesulfinate-aspartate mitochondrial shuttle, encoded by Slc25a12.
- 3-Sulfino-L-Alanine [cytoplasm] + L-Aspartate [mitochondrion] + 8.42131 prot_Q8BH59 [cytoplasm] -> 3-Sulfino-L-Alanine [mitochondrion] + L-Aspartate [cytoplasm]. Cysteinesulfinate-aspartate mitochondrial shuttle (reversible), encoded by Slc25a12.
- 3-Sulfino-L-Alanine [mitochondrion] + L-Glutamate [cytoplasm] + H+ [cytoplasm] + 10.0893 prot_Q8C140 [cytoplasm] -> 3-Sulfino-L-Alanine [cytoplasm] + L-Glutamate [mitochondrion] + H+ [mitochondrion]. HMR 3864, encoded by Slc25a13.
- L-Glutamate [mitochondrion] + H+ [mitochondrion] + 4.31271 prot_Q9DB41 [cytoplasm] -> L-Glutamate [cytoplasm] + H+ [cytoplasm]. Amino acid transporter (glu-L), mitochondrial (reversible), encoded by Slc25a18.
- L-Aspartate [mitochondrion] + L-Glutamate [cytoplasm] + H+ [cytoplasm] + 8.42131 prot_Q8BH59 [cytoplasm] -> L-Aspartate [cytoplasm] + L-Glutamate [mitochondrion] + H+ [mitochondrion]. Aspartate-glutamate mitochondrial shuttle, encoded by Slc25a12.
- L-Glutamate [mitochondrion] + H+ [mitochondrion] + 8.81592 prot_Q8BH59 [cytoplasm] -> L-Glutamate [cytoplasm] + H+ [cytoplasm]. Amino acid transporter (glu-L), mitochondrial (reversible), encoded by Slc25a12.
- L-Aspartate [mitochondrion] + L-Glutamate [cytoplasm] + H+ [cytoplasm] + 8.83902 prot_Q8C140 [cytoplasm] -> L-Aspartate [cytoplasm] + L-Glutamate [mitochondrion] + H+ [mitochondrion]. Aspartate-glutamate mitochondrial shuttle, encoded by Slc25a13.
- L-Glutamate [mitochondrion] + H+ [mitochondrion] + 51.2259 prot_A0A0J9YTY6 [cytoplasm] -> L-Glutamate [cytoplasm] + H+ [cytoplasm]. Amino acid transporter (glu-L), mitochondrial (reversible), encoded by Slc25a22.
- L-Glutamate [cytoplasm] + H+ [cytoplasm] + 4.31271 prot_Q9DB41 [cytoplasm] -> L-Glutamate [mitochondrion] + H+ [mitochondrion]. Amino acid transporter (glu-L), mitochondrial, encoded by Slc25a18.
- L-Glutamate [mitochondrion] + H+ [mitochondrion] + 10.0893 prot_Q8C140 [cytoplasm] -> L-Glutamate [cytoplasm] + H+ [cytoplasm]. Amino acid transporter (glu-L), mitochondrial (reversible), encoded by Slc25a13.
- L-Glutamate [cytoplasm] + H+ [cytoplasm] + 8.81592 prot_Q8BH59 [cytoplasm] -> L-Glutamate [mitochondrion] + H+ [mitochondrion]. Amino acid transporter (glu-L), mitochondrial, encoded by Slc25a12.
- L-Glutamate [mitochondrion] + L-Proline [cytoplasm] -> L-Glutamate [cytoplasm] + L-Proline [mitochondrion]. Facilitated diffusion, no gene assigned.
- L-Glutamate [cytoplasm] + H+ [cytoplasm] + 51.2259 prot_A0A0J9YTY6 [cytoplasm] -> L-Glutamate [mitochondrion] + H+ [mitochondrion]. Amino acid transporter (glu-L), mitochondrial, encoded by Slc25a22.
- L-Glutamate [cytoplasm] + H+ [cytoplasm] + 10.0893 prot_Q8C140 [cytoplasm] -> L-Glutamate [mitochondrion] + H+ [mitochondrion]. Amino acid transporter (glu-L), mitochondrial, encoded by Slc25a13.
- 3-Sulfino-L-Alanine [mitochondrion] + L-Glutamate [cytoplasm] + H+ [cytoplasm] + 8.81592 prot_Q8BH59 [cytoplasm] -> 3-Sulfino-L-Alanine [cytoplasm] + L-Glutamate [mitochondrion] + H+ [mitochondrion]. HMR 3864, encoded by Slc25a12.
- 4-Aminobutanoate [cytoplasm] -> 4-Aminobutanoate [mitochondrion]. 4 aminobutanoate mitochondrial transport via diffusion, no gene assigned.
- 4-Aminobutanoate [mitochondrion] -> 4-Aminobutanoate [cytoplasm]. 4 aminobutanoate mitochondrial transport via diffusion (reversible), no gene assigned.
- 4-Hydroxybenzoate [cytoplasm] -> 4-Hydroxybenzoate [mitochondrion]. 4 Hydroxybenzoate mitochondrial transport, no gene assigned.
- 4-Hydroxybenzoate [mitochondrion] -> 4-Hydroxybenzoate [cytoplasm]. 4 Hydroxybenzoate mitochondrial transport (reversible), no gene assigned.
- 4-Methylpentanal [cytoplasm] -> 4-Methylpentanal [mitochondrion]. 4-methylpentanal transport (mitochondria), no gene assigned.
- 4-Methylpentanal [mitochondrion] -> 4-Methylpentanal [cytoplasm]. 4-methylpentanal transport (mitochondria) (reversible), no gene assigned.
- Acetoacetate [cytoplasm] + H+ [cytoplasm] + 1.16513 prot_P53986 [cytoplasm] -> Acetoacetate [mitochondrion] + H+ [mitochondrion]. Acetoacetate mitochondrial transport via H+ symport, encoded by Slc16a1.
- Acetoacetate [mitochondrion] + H+ [mitochondrion] + 1.16513 prot_P53986 [cytoplasm] -> Acetoacetate [cytoplasm] + H+ [cytoplasm]. Acetoacetate mitochondrial transport via H+ symport (reversible), encoded by Slc16a1.
- Acetaldehyde [mitochondrion] -> Acetaldehyde [cytoplasm]. Acetaldehyde mitochondrial diffusion, no gene assigned.
- Acetaldehyde [cytoplasm] -> Acetaldehyde [mitochondrion]. Acetaldehyde mitochondrial diffusion (reversible), no gene assigned.
- Acetone [cytoplasm] + H+ [cytoplasm] + 0.747621 prot_P53986 [cytoplasm] -> Acetone [mitochondrion] + H+ [mitochondrion]. Acetone mitochondrial transport via proton symport, encoded by Slc16a1.
- Acetone [mitochondrion] + H+ [mitochondrion] + 0.747621 prot_P53986 [cytoplasm] -> Acetone [cytoplasm] + H+ [cytoplasm]. Acetone mitochondrial transport via proton symport (reversible), encoded by Slc16a1.
- Acetone [mitochondrion] -> Acetone [extracellular]. Free Diffusion, no gene assigned.
- N-Acetyl-L-Glutamate [cytoplasm] -> N-Acetyl-L-Glutamate [mitochondrion]. Transport of N-Acetyl-L-Glutamate, Mitochondrial, no gene assigned.
- N-Acetyl-L-Glutamate [mitochondrion] -> N-Acetyl-L-Glutamate [cytoplasm]. Transport of N-Acetyl-L-Glutamate, Mitochondrial (reversible), no gene assigned.
- Acetyl-Glycine [mitochondrion] -> Acetyl-Glycine [cytoplasm]. Intra-Cellular Transport of Acetyl-Glycine, no gene assigned.
- Acetyl-Glycine [cytoplasm] -> Acetyl-Glycine [mitochondrion]. Intra-Cellular Transport of Acetyl-Glycine (reversible), no gene assigned.
- Acetylhomoserine [mitochondrion] -> Acetylhomoserine [cytoplasm]. Transport of Acetyl Homoserine, Intracellular, no gene assigned.
- Acetylhomoserine [cytoplasm] -> Acetylhomoserine [mitochondrion]. Transport of Acetyl Homoserine, Intracellular (reversible), no gene assigned.
- Acetyl Isoleucine (Chemspider Id: 9964364) [mitochondrion] -> Acetyl Isoleucine (Chemspider Id: 9964364) [cytoplasm]. Transport of Acetyl Isoleucine, Intracellular, no gene assigned.
- Acetyl Isoleucine (Chemspider Id: 9964364) [cytoplasm] -> Acetyl Isoleucine (Chemspider Id: 9964364) [mitochondrion]. Transport of Acetyl Isoleucine, Intracellular (reversible), no gene assigned.
- N-Acetylleucine [mitochondrion] -> N-Acetylleucine [cytoplasm]. Transport of Acetyl Leucine, Intracellular, no gene assigned.
- N-Acetylleucine [cytoplasm] -> N-Acetylleucine [mitochondrion]. Transport of Acetyl Leucine, Intracellular (reversible), no gene assigned.
- O-Acetylcarnitine [cytoplasm] + 5.04003 prot_Q7TPW6 [cytoplasm] -> O-Acetylcarnitine [mitochondrion]. O acetylcarnintine transport into mitochondria via diffusion, encoded by Slc25a20.
- O-Acetylcarnitine [mitochondrion] + 5.04003 prot_Q7TPW6 [cytoplasm] -> O-Acetylcarnitine [cytoplasm]. O acetylcarnintine transport into mitochondria via diffusion (reversible), encoded by Slc25a20.
- O-Acetylcarnitine [cytoplasm] + L-Carnitine [mitochondrion] + 5.04003 prot_Q7TPW6 [cytoplasm] -> O-Acetylcarnitine [mitochondrion] + L-Carnitine [cytoplasm]. Carnithine acetylcarnithine carrier  mitochondrial, encoded by Slc25a20.
- O-Acetylcarnitine [mitochondrion] + L-Carnitine [cytoplasm] + 5.04003 prot_Q7TPW6 [cytoplasm] -> O-Acetylcarnitine [cytoplasm] + L-Carnitine [mitochondrion]. Carnithine acetylcarnithine carrier  mitochondrial (reversible), encoded by Slc25a20.
- L-Carnitine [mitochondrion] + 7.81775 prot_Q8VCA0 [cytoplasm] + Tetradecenoylcarnitine(5) [cytoplasm] -> L-Carnitine [cytoplasm] + Tetradecenoylcarnitine(5) [mitochondrion]. Tetradecanoyl-l-carnitine:carnitine antiport (Cytosol to mitochondira), encoded by Slc22a19.
- L-Carnitine [cytoplasm] + 7.81775 prot_Q8VCA0 [cytoplasm] + Tetradecenoylcarnitine(5) [mitochondrion] -> L-Carnitine [mitochondrion] + Tetradecenoylcarnitine(5) [cytoplasm]. Tetradecanoyl-l-carnitine:carnitine antiport (Cytosol to mitochondira) (reversible), encoded by Slc22a19.
- L-Carnitine [mitochondrion] + 4.52644 prot_Q9Z306 [cytoplasm] + Tetradecenoylcarnitine(5) [cytoplasm] -> L-Carnitine [cytoplasm] + Tetradecenoylcarnitine(5) [mitochondrion]. Tetradecanoyl-l-carnitine:carnitine antiport (Cytosol to mitochondira), encoded by Slc22a4.
- L-Carnitine [cytoplasm] + 4.52644 prot_Q9Z306 [cytoplasm] + Tetradecenoylcarnitine(5) [mitochondrion] -> L-Carnitine [mitochondrion] + Tetradecenoylcarnitine(5) [cytoplasm]. Tetradecanoyl-l-carnitine:carnitine antiport (Cytosol to mitochondira) (reversible), encoded by Slc22a4.
- L-Carnitine [mitochondrion] + 3.09369 prot_Q810T7 [cytoplasm] + Tetradecenoylcarnitine(5) [cytoplasm] -> L-Carnitine [cytoplasm] + Tetradecenoylcarnitine(5) [mitochondrion]. Tetradecanoyl-l-carnitine:carnitine antiport (Cytosol to mitochondira), encoded by Slc22a30.
- L-Carnitine [cytoplasm] + 3.09369 prot_Q810T7 [cytoplasm] + Tetradecenoylcarnitine(5) [mitochondrion] -> L-Carnitine [mitochondrion] + Tetradecenoylcarnitine(5) [cytoplasm]. Tetradecanoyl-l-carnitine:carnitine antiport (Cytosol to mitochondira) (reversible), encoded by Slc22a30.
- L-Carnitine [mitochondrion] + 13.5719 prot_Q8VDE6 [cytoplasm] + Tetradecenoylcarnitine(5) [cytoplasm] -> L-Carnitine [cytoplasm] + Tetradecenoylcarnitine(5) [mitochondrion]. Tetradecanoyl-l-carnitine:carnitine antiport (Cytosol to mitochondira), encoded by Slc22a26.
- L-Carnitine [cytoplasm] + 13.5719 prot_Q8VDE6 [cytoplasm] + Tetradecenoylcarnitine(5) [mitochondrion] -> L-Carnitine [mitochondrion] + Tetradecenoylcarnitine(5) [cytoplasm]. Tetradecanoyl-l-carnitine:carnitine antiport (Cytosol to mitochondira) (reversible), encoded by Slc22a26.
- L-Carnitine [mitochondrion] + 1.24268 prot_Q8BWE8 [cytoplasm] + Tetradecenoylcarnitine(5) [cytoplasm] -> L-Carnitine [cytoplasm] + Tetradecenoylcarnitine(5) [mitochondrion]. Tetradecanoyl-l-carnitine:carnitine antiport (Cytosol to mitochondira), encoded by Slc22a28.
- L-Carnitine [cytoplasm] + 1.24268 prot_Q8BWE8 [cytoplasm] + Tetradecenoylcarnitine(5) [mitochondrion] -> L-Carnitine [mitochondrion] + Tetradecenoylcarnitine(5) [cytoplasm]. Tetradecanoyl-l-carnitine:carnitine antiport (Cytosol to mitochondira) (reversible), encoded by Slc22a28.
- L-Carnitine [mitochondrion] + 3.94468 prot_Q76M72 [cytoplasm] + Tetradecenoylcarnitine(5) [cytoplasm] -> L-Carnitine [cytoplasm] + Tetradecenoylcarnitine(5) [mitochondrion]. Tetradecanoyl-l-carnitine:carnitine antiport (Cytosol to mitochondira), encoded by Slc22a27.
- L-Carnitine [cytoplasm] + 3.94468 prot_Q76M72 [cytoplasm] + Tetradecenoylcarnitine(5) [mitochondrion] -> L-Carnitine [mitochondrion] + Tetradecenoylcarnitine(5) [cytoplasm]. Tetradecanoyl-l-carnitine:carnitine antiport (Cytosol to mitochondira) (reversible), encoded by Slc22a27.
- L-Carnitine [mitochondrion] + 1.49338 prot_A0JNU1 [cytoplasm] + Tetradecenoylcarnitine(5) [cytoplasm] -> L-Carnitine [cytoplasm] + Tetradecenoylcarnitine(5) [mitochondrion]. Tetradecanoyl-l-carnitine:carnitine antiport (Cytosol to mitochondira), encoded by Slc22a29.
- L-Carnitine [cytoplasm] + 1.49338 prot_A0JNU1 [cytoplasm] + Tetradecenoylcarnitine(5) [mitochondrion] -> L-Carnitine [mitochondrion] + Tetradecenoylcarnitine(5) [cytoplasm]. Tetradecanoyl-l-carnitine:carnitine antiport (Cytosol to mitochondira) (reversible), encoded by Slc22a29.
- L-Carnitine [mitochondrion] + 25.5549 prot_A0A3B2WB35 [cytoplasm] + Tetradecenoylcarnitine(5) [cytoplasm] -> L-Carnitine [cytoplasm] + Tetradecenoylcarnitine(5) [mitochondrion]. Tetradecanoyl-l-carnitine:carnitine antiport (Cytosol to mitochondira), encoded by Slc22a1.
- L-Carnitine [cytoplasm] + 25.5549 prot_A0A3B2WB35 [cytoplasm] + Tetradecenoylcarnitine(5) [mitochondrion] -> L-Carnitine [mitochondrion] + Tetradecenoylcarnitine(5) [cytoplasm]. Tetradecanoyl-l-carnitine:carnitine antiport (Cytosol to mitochondira) (reversible), encoded by Slc22a1.
- L-Carnitine [mitochondrion] + 5.36892 prot_Q7TPW6 [cytoplasm] + Tetradecenoylcarnitine(5) [cytoplasm] -> L-Carnitine [cytoplasm] + Tetradecenoylcarnitine(5) [mitochondrion]. Tetradecanoyl-l-carnitine:carnitine antiport (Cytosol to mitochondira), encoded by Slc25a20.
- L-Carnitine [cytoplasm] + 5.36892 prot_Q7TPW6 [cytoplasm] + Tetradecenoylcarnitine(5) [mitochondrion] -> L-Carnitine [mitochondrion] + Tetradecenoylcarnitine(5) [cytoplasm]. Tetradecanoyl-l-carnitine:carnitine antiport (Cytosol to mitochondira) (reversible), encoded by Slc25a20.
- L-Carnitine [mitochondrion] + 0.415778 prot_Q8BL03 [cytoplasm] + Tetradecenoylcarnitine(5) [cytoplasm] -> L-Carnitine [cytoplasm] + Tetradecenoylcarnitine(5) [mitochondrion]. Tetradecanoyl-l-carnitine:carnitine antiport (Cytosol to mitochondira), encoded by Slc25a29.
- L-Carnitine [cytoplasm] + 0.415778 prot_Q8BL03 [cytoplasm] + Tetradecenoylcarnitine(5) [mitochondrion] -> L-Carnitine [mitochondrion] + Tetradecenoylcarnitine(5) [cytoplasm]. Tetradecanoyl-l-carnitine:carnitine antiport (Cytosol to mitochondira) (reversible), encoded by Slc25a29.
- L-Carnitine [mitochondrion] + L-Palmitoylcarnitine [cytoplasm] + 4.5434 prot_Q7TPW6 [cytoplasm] -> L-Carnitine [cytoplasm] + L-Palmitoylcarnitine [mitochondrion]. Hexadecanoyl-l-carnitine:carnitine antiport (Cytosol to mitochondira), encoded by Slc25a20.
- L-Carnitine [cytoplasm] + L-Palmitoylcarnitine [mitochondrion] + 4.5434 prot_Q7TPW6 [cytoplasm] -> L-Carnitine [mitochondrion] + L-Palmitoylcarnitine [cytoplasm]. Hexadecanoyl-l-carnitine:carnitine antiport (Cytosol to mitochondira) (reversible), encoded by Slc25a20.
- L-Carnitine [mitochondrion] + Palmitoleoyl-Carnitine [cytoplasm] -> L-Carnitine [cytoplasm] + Palmitoleoyl-Carnitine [mitochondrion]. (9Z)-hexadecenoyl-l-carnitine:carnitine antiport (Cytosol to mitochondira), no gene assigned.
- L-Carnitine [cytoplasm] + Palmitoleoyl-Carnitine [mitochondrion] -> L-Carnitine [mitochondrion] + Palmitoleoyl-Carnitine [cytoplasm]. (9Z)-hexadecenoyl-l-carnitine:carnitine antiport (Cytosol to mitochondira) (reversible), no gene assigned.
- L-Carnitine [mitochondrion] + 7.76925 prot_Q8VCA0 [cytoplasm] + O-Octadecanoyl-R-Carnitine [cytoplasm] -> L-Carnitine [cytoplasm] + O-Octadecanoyl-R-Carnitine [mitochondrion]. Octadecanoyl-l-carnitine:carnitine antiport (Cytosol to mitochondira), encoded by Slc22a19.
- L-Carnitine [cytoplasm] + 7.76925 prot_Q8VCA0 [cytoplasm] + O-Octadecanoyl-R-Carnitine [mitochondrion] -> L-Carnitine [mitochondrion] + O-Octadecanoyl-R-Carnitine [cytoplasm]. Octadecanoyl-l-carnitine:carnitine antiport (Cytosol to mitochondira) (reversible), encoded by Slc22a19.
- L-Carnitine [mitochondrion] + 4.52644 prot_Q9Z306 [cytoplasm] + O-Octadecanoyl-R-Carnitine [cytoplasm] -> L-Carnitine [cytoplasm] + O-Octadecanoyl-R-Carnitine [mitochondrion]. Octadecanoyl-l-carnitine:carnitine antiport (Cytosol to mitochondira), encoded by Slc22a4.
- L-Carnitine [cytoplasm] + 4.52644 prot_Q9Z306 [cytoplasm] + O-Octadecanoyl-R-Carnitine [mitochondrion] -> L-Carnitine [mitochondrion] + O-Octadecanoyl-R-Carnitine [cytoplasm]. Octadecanoyl-l-carnitine:carnitine antiport (Cytosol to mitochondira) (reversible), encoded by Slc22a4.